Cardiolipin Biosynthesis CL(13:0/a-15:0/25:0/a-25:0) (SMP0196571)

Organism: Homo sapiens
Category: Metabolite Pathway / Metabolic

Description:
Cardiolipin (CL) is an important component of the inner mitochondrial membrane where it constitutes about 20% of the total lipid composition. It is essential for the optimal function of numerous enzymes that are involved in mitochondrial energy metabolism (Wikipedia). Cardiolipin biosynthesis occurs mainly in the mitochondria, but there also exists an alternative synthesis route for CDP-diacylglycerol that takes place in the endoplasmic reticulum. This second route may supplement this pathway. All membrane-localized enzymes are coloured dark green in the image. First, dihydroxyacetone phosphate (or glycerone phosphate) from glycolysis is used by the cytosolic enzyme glycerol-3-phosphate dehydrogenase [NAD(+)] to synthesize sn-glycerol 3-phosphate. Second, the mitochondrial outer membrane enzyme glycerol-3-phosphate acyltransferase esterifies an acyl-group to the sn-1 position of sn-glycerol 3-phosphate to form 1-acyl-sn-glycerol 3-phosphate (lysophosphatidic acid or LPA). Third, the enzyme 1-acyl-sn-glycerol-3-phosphate acyltransferase converts LPA into phosphatidic acid (PA or 1,2-diacyl-sn-glycerol 3-phosphate) by esterifying an acyl-group to the sn-2 position of the glycerol backbone. PA is then transferred to the inner mitochondrial membrane to continue cardiolipin synthesis. Fourth, magnesium-dependent phosphatidate cytidylyltransferase catalyzes the conversion of PA into CDP-diacylglycerol. Fifth, CDP-diacylglycerol--glycerol-3-phosphate 3-phosphatidyltransferase synthesizes phosphatidylglycerophosphate (PGP). Sixth, phosphatidylglycerophosphatase and protein-tyrosine phosphatase dephosphorylates PGP to form phosphatidylglycerol (PG). Last, cardiolipin synthase catalyzes the synthesis of cardiolipin by transferring a phosphatidyl group from a second CDP-diacylglycerol to PG. It requires a divalent metal cation cofactor.

References:
PMID 16678169, PMID 21173190, PMID 22409430, PMID 18238778, PMID 16460752, PMID 24549054, PMID 7772607, PMID 14702039, PMID 17974005